iPC815 (pascalaldo/bigg_models_data): Threonine and Lysine Metabolism
Organism: an organism or community that the file does not name
11 reactions and 12 genes.
The model file names no subsystems; reactions are grouped by the subsystem or pathway that their identifiers have in BiGG, VMH, KEGG or MetaCyc, so a group may be only a fragment of its pathway.

1. aspartate kinase, EC 2.7.2.4
   L-Aspartate + ATP <=> 4-Phospho-L-aspartate + ADP  (cytosol)
   Genes: YPO0459 or YPO3719 or YPO0116

2. aspartate-semialdehyde dehydrogenase, EC 1.2.1.11
   L-Aspartate 4-semialdehyde + NADP+ + Phosphate <=> 4-Phospho-L-aspartate + H+ + NADPH  (cytosol)
   Genes: YPO3949

3. homoserine dehydrogenase (NADPH), EC 1.1.1.3
   L-Homoserine + NADP+ <=> L-Aspartate 4-semialdehyde + H+ + NADPH  (cytosol)
   Genes: YPO0459

4. dihydrodipicolinate synthase
   L-Aspartate 4-semialdehyde + pyruvate => 2;3-Dihydrodipicolinate + 2 H2O + H+  (cytosol)
   Genes: YPO3062

5. dihydrodipicolinate reductase (NADPH), EC 1.3.1.26
   2;3-Dihydrodipicolinate + H+ + NADPH => NADP+ + 2;3;4;5-Tetrahydrodipicolinate  (cytosol)
   Genes: YPO0480

6. tetrahydrodipicolinate succinylase, EC 2.3.1.117
   H2O + Succinyl-CoA + 2;3;4;5-Tetrahydrodipicolinate => CoA + N-Succinyl-2-L-amino-6-oxoheptanedioate  (cytosol)
   Genes: YPO1041

7. homoserine kinase, EC 2.7.1.39
   ATP + L-Homoserine => ADP + H+ + O-Phospho-L-homoserine  (cytosol)
   Genes: YPO0460

8. threonine synthase, EC 4.2.3.1
   H2O + O-Phospho-L-homoserine => Phosphate + L-Threonine  (cytosol)
   Genes: YPO0461

9. succinyl-diaminopimelate desuccinylase, EC 3.5.1.18
   H2O + N-Succinyl-LL-2;6-diaminoheptanedioate => LL-2;6-Diaminoheptanedioate + Succinate  (cytosol)
   Genes: YPO3053

10. diaminopimelate epimerase, EC 5.1.1.7
   LL-2;6-Diaminoheptanedioate <=> meso-2;6-Diaminoheptanedioate  (cytosol)
   Genes: YPO3845

11. diaminopimelate decarboxylase, EC 4.1.1.20
   meso-2;6-Diaminoheptanedioate + H+ => CO2 + L-Lysine  (cytosol)
   Genes: YPO0796